The Consensus Genome-Scale Metabolic Model of Yeast (hongzhonglu/digital_cell_course): Glycerolipid metabolism (part 2 of 2)
Organism: Saccharomyces cerevisiae S288C
191 reactions and 25 genes.

94. PA kinase (1-18:0, 2-16:1), Golgi membrane
   phosphatidate (1-18:0, 2-16:1) + H+ + ATP ⇌ ADP + 1,2-diacylglycerol 3-diphosphate (1-18:0, 2-16:1)  (Golgi membrane)
   Note: model.S(1640,2936) curated (PR #222)

95. PA kinase (1-18:1, 2-16:1), Golgi membrane
   phosphatidate (1-18:1, 2-16:1) + H+ + ATP ⇌ ADP + 1,2-diacylglycerol 3-diphosphate (1-18:1, 2-16:1)  (Golgi membrane)
   Note: model.S(1640,2937) curated (PR #222)

96. PA kinase (1-16:0, 2-18:1), Golgi membrane
   phosphatidate (1-16:0, 2-18:1) + H+ + ATP ⇌ ADP + 1,2-diacylglycerol 3-diphosphate (1-16:0, 2-18:1)  (Golgi membrane)
   Note: model.S(1640,2938) curated (PR #222)

97. PA kinase (1-16:1, 2-18:1), Golgi membrane
   phosphatidate (1-16:1, 2-18:1) + H+ + ATP ⇌ ADP + 1,2-diacylglycerol 3-diphosphate (1-16:1, 2-18:1)  (Golgi membrane)
   Note: model.S(1640,2939) curated (PR #222)

98. PA kinase (1-18:0, 2-18:1), Golgi membrane
   phosphatidate (1-18:0, 2-18:1) + H+ + ATP ⇌ ADP + 1,2-diacylglycerol 3-diphosphate (1-18:0, 2-18:1)  (Golgi membrane)
   Note: model.S(1640,2940) curated (PR #222)

99. PA kinase (1-18:1, 2-18:1), Golgi membrane
   phosphatidate (1-18:1, 2-18:1) + H+ + ATP ⇌ ADP + 1,2-diacylglycerol 3-diphosphate (1-18:1, 2-18:1)  (Golgi membrane)
   Note: model.S(1640,2941) curated (PR #222)

100. acyl-CoA:sn-glycerol-3-phosphate 1-O-acyltransferase, EC 2.3.1.51
   Acyl-CoA + 1-acyl-sn-glycerol 3-phosphate ⇌ CoA + 1,2-diacyl-sn-glycerol 3-phosphate  (endoplasmic reticulum)
   Genes: ICT1 or LOA1
   KEGG R00851; MetaNetX MNXR106715
   Note: added after new annotation (PR #142)

101. D-Glyceraldehyde:NAD+ oxidoreductase, EC 1.2.1.3
   D-glyceraldehyde + H2O + NAD ⇌ 2 H+ + NADH + D-Glycerate  (cytoplasm)
   Genes: HFD1
   KEGG R01752; MetaNetX MNXR100310
   Note: added after new annotation (PR #142)

102. Glycerol-2-phosphate phosphohydrolase, EC 3.1.3.19
   H2O + glycerol 2-phosphate(2-) → glycerol + phosphate  (cytoplasm)
   KEGG R01043; MetaNetX MNXR99852
   Note: added after the Biolog update (PR #149); rhea:13105;glycerol 2-phosphate(2-)_P Source

103. glycerol-1-phosphate phosphohydrolase
   H2O + glycerol 1-phosphate → glycerol + phosphate  (cytoplasm)
   Genes: GPP1 or GPP2
   KEGG R08658; MetaNetX MNXR112173
   Note: added after the Biolog update (PR #149); glycerol 1-phosphate_P Source

104. PA phosphatase (1-16:0, 2-16:1), vacuolar membrane, EC 3.1.3.4, 3.1.3.81
   phosphatidate (1-16:0, 2-16:1) + H2O → phosphate + diglyceride (1-16:0, 2-16:1) + 2 H+  (vacuolar membrane)
   Genes: DPP1
   Evidence: PMID 22345606
   Note: model.S(1658,1044) curated (PR #222)

105. PA phosphatase (1-16:0, 2-18:1), vacuolar membrane, EC 3.1.3.4, 3.1.3.81
   H2O + phosphatidate (1-16:0, 2-18:1) → phosphate + diglyceride (1-16:0, 2-18:1) + 2 H+  (vacuolar membrane)
   Genes: DPP1
   Evidence: PMID 22345606
   Note: model.S(1658,1045) curated (PR #222)

106. PA phosphatase (1-16:1, 2-16:1), vacuolar membrane, EC 3.1.3.4, 3.1.3.81
   H2O + phosphatidate (1-16:1, 2-16:1) → phosphate + diglyceride (1-16:1, 2-16:1) + 2 H+  (vacuolar membrane)
   Genes: DPP1
   Evidence: PMID 22345606
   Note: model.S(1658,1046) curated (PR #222)

107. PA phosphatase (1-16:1, 2-18:1), vacuolar membrane, EC 3.1.3.4, 3.1.3.81
   H2O + phosphatidate (1-16:1, 2-18:1) → phosphate + diglyceride (1-16:1, 2-18:1) + 2 H+  (vacuolar membrane)
   Genes: DPP1
   Evidence: PMID 22345606
   Note: model.S(1658,1047) curated (PR #222)

108. PA phosphatase (1-18:0, 2-16:1), vacuolar membrane, EC 3.1.3.4, 3.1.3.81
   H2O + phosphatidate (1-18:0, 2-16:1) → phosphate + diglyceride (1-18:0, 2-16:1) + 2 H+  (vacuolar membrane)
   Genes: DPP1
   Evidence: PMID 22345606
   Note: model.S(1658,1048) curated (PR #222)

109. PA phosphatase (1-18:0, 2-18:1), vacuolar membrane, EC 3.1.3.4, 3.1.3.81
   H2O + phosphatidate (1-18:0, 2-18:1) → phosphate + diglyceride (1-18:0, 2-18:1) + 2 H+  (vacuolar membrane)
   Genes: DPP1
   Evidence: PMID 22345606
   Note: model.S(1658,1049) curated (PR #222)

110. PA phosphatase (1-18:1, 2-16:1), vacuolar membrane, EC 3.1.3.4, 3.1.3.81
   H2O + phosphatidate (1-18:1, 2-16:1) → phosphate + diglyceride (1-18:1, 2-16:1) + 2 H+  (vacuolar membrane)
   Genes: DPP1
   Evidence: PMID 22345606
   Note: model.S(1658,1050) curated (PR #222)

111. PA phosphatase (1-18:1, 2-18:1), vacuolar membrane, EC 3.1.3.4, 3.1.3.81
   H2O + phosphatidate (1-18:1, 2-18:1) → phosphate + diglyceride (1-18:1, 2-18:1) + 2 H+  (vacuolar membrane)
   Genes: DPP1
   Evidence: PMID 22345606
   Note: model.S(1658,1051) curated (PR #222)

112. diacylglycerol acyltransferase (1-16:0, 2-16:1, 3-16:0), lipid particle, EC 2.3.1.20, 2.3.1.22
   palmitoyl-CoA + diglyceride (1-16:0, 2-16:1) → CoA + triglyceride (1-16:0, 2-16:1, 3-16:0)  (lipid particle)
   Genes: DGA1
   Evidence: PMID 22345606

113. TAG lipase (1-16:0, 2-16:1, 3-16:0), lipid particle, EC 3.1.1.-, 3.1.1.3
   triglyceride (1-16:0, 2-16:1, 3-16:0) + H2O → H+ + palmitate + diglyceride (1-16:0, 2-16:1)  (lipid particle)
   Genes: LDH1 or TGL4 or TGL3 or TGL5 or ATG15
   Evidence: PMID 22345606

114. diacylglycerol acyltransferase (1-16:0, 2-16:1, 3-16:1), lipid particle, EC 2.3.1.20, 2.3.1.22
   palmitoleoyl-CoA(4-) + diglyceride (1-16:0, 2-16:1) → CoA + triglyceride (1-16:0, 2-16:1, 3-16:1)  (lipid particle)
   Genes: DGA1
   Evidence: PMID 22345606

115. TAG lipase (1-16:0, 2-16:1, 3-16:1), lipid particle, EC 3.1.1.-, 3.1.1.3
   triglyceride (1-16:0, 2-16:1, 3-16:1) + H2O → H+ + palmitoleate + diglyceride (1-16:0, 2-16:1)  (lipid particle)
   Genes: LDH1 or TGL4 or TGL3 or TGL5
   Evidence: PMID 22345606

116. diacylglycerol acyltransferase (1-16:0, 2-16:1, 3-18:0), lipid particle, EC 2.3.1.20, 2.3.1.22
   stearoyl-CoA + diglyceride (1-16:0, 2-16:1) → CoA + triglyceride (1-16:0, 2-16:1, 3-18:0)  (lipid particle)
   Genes: DGA1
   Evidence: PMID 22345606

117. TAG lipase (1-16:0, 2-16:1, 3-18:0), lipid particle, EC 3.1.1.-, 3.1.1.3
   triglyceride (1-16:0, 2-16:1, 3-18:0) + H2O → H+ + stearate + diglyceride (1-16:0, 2-16:1)  (lipid particle)
   Genes: LDH1 or TGL4 or TGL3 or TGL5
   Evidence: PMID 22345606

118. diacylglycerol acyltransferase (1-16:0, 2-16:1, 3-18:1), lipid particle, EC 2.3.1.20, 2.3.1.22
   oleoyl-CoA + diglyceride (1-16:0, 2-16:1) → CoA + triglyceride (1-16:0, 2-16:1, 3-18:1)  (lipid particle)
   Genes: DGA1
   Evidence: PMID 22345606

119. TAG lipase (1-16:0, 2-16:1, 3-18:1), lipid particle, EC 3.1.1.-, 3.1.1.3
   triglyceride (1-16:0, 2-16:1, 3-18:1) + H2O → H+ + oleate + diglyceride (1-16:0, 2-16:1)  (lipid particle)
   Genes: LDH1 or TGL4 or TGL3 or TGL5
   Evidence: PMID 22345606

120. diacylglycerol acyltransferase (1-16:0, 2-18:1, 3-16:0), lipid particle, EC 2.3.1.20, 2.3.1.22
   palmitoyl-CoA + diglyceride (1-16:0, 2-18:1) → CoA + triglyceride (1-16:0, 2-18:1, 3-16:0)  (lipid particle)
   Genes: DGA1
   Evidence: PMID 22345606

121. TAG lipase (1-16:0, 2-18:1, 3-16:0), lipid particle, EC 3.1.1.-, 3.1.1.3
   triglyceride (1-16:0, 2-18:1, 3-16:0) + H2O → H+ + palmitate + diglyceride (1-16:0, 2-18:1)  (lipid particle)
   Genes: LDH1 or TGL4 or TGL3 or TGL5
   Evidence: PMID 22345606

122. diacylglycerol acyltransferase (1-16:0, 2-18:1, 3-16:1), lipid particle, EC 2.3.1.20, 2.3.1.22
   palmitoleoyl-CoA(4-) + diglyceride (1-16:0, 2-18:1) → CoA + triglyceride (1-16:0, 2-18:1, 3-16:1)  (lipid particle)
   Genes: DGA1
   Evidence: PMID 22345606

123. TAG lipase (1-16:0, 2-18:1, 3-16:1), lipid particle, EC 3.1.1.-, 3.1.1.3
   triglyceride (1-16:0, 2-18:1, 3-16:1) + H2O → H+ + palmitoleate + diglyceride (1-16:0, 2-18:1)  (lipid particle)
   Genes: LDH1 or TGL4 or TGL3 or TGL5
   Evidence: PMID 22345606

124. diacylglycerol acyltransferase (1-16:0, 2-18:1, 3-18:0), lipid particle, EC 2.3.1.20, 2.3.1.22
   stearoyl-CoA + diglyceride (1-16:0, 2-18:1) → CoA + triglyceride (1-16:0, 2-18:1, 3-18:0)  (lipid particle)
   Genes: DGA1
   Evidence: PMID 22345606

125. TAG lipase (1-16:0, 2-18:1, 3-18:0), lipid particle, EC 3.1.1.-, 3.1.1.3
   triglyceride (1-16:0, 2-18:1, 3-18:0) + H2O → H+ + stearate + diglyceride (1-16:0, 2-18:1)  (lipid particle)
   Genes: LDH1 or TGL4 or TGL3 or TGL5
   Evidence: PMID 22345606

126. diacylglycerol acyltransferase (1-16:0, 2-18:1, 3-18:1), lipid particle, EC 2.3.1.20, 2.3.1.22
   oleoyl-CoA + diglyceride (1-16:0, 2-18:1) → CoA + triglyceride (1-16:0, 2-18:1, 3-18:1)  (lipid particle)
   Genes: DGA1
   Evidence: PMID 22345606

127. TAG lipase (1-16:0, 2-18:1, 3-18:1), lipid particle, EC 3.1.1.-, 3.1.1.3
   triglyceride (1-16:0, 2-18:1, 3-18:1) + H2O → H+ + oleate + diglyceride (1-16:0, 2-18:1)  (lipid particle)
   Genes: LDH1 or TGL4 or TGL3 or TGL5
   Evidence: PMID 22345606

128. diacylglycerol acyltransferase (1-16:1, 2-16:1, 3-16:0), lipid particle, EC 2.3.1.20, 2.3.1.22
   palmitoyl-CoA + diglyceride (1-16:1, 2-16:1) → CoA + triglyceride (1-16:1, 2-16:1, 3-16:0)  (lipid particle)
   Genes: DGA1
   Evidence: PMID 22345606

129. TAG lipase (1-16:1, 2-16:1, 3-16:0), lipid particle, EC 3.1.1.-, 3.1.1.3
   triglyceride (1-16:1, 2-16:1, 3-16:0) + H2O → H+ + palmitate + diglyceride (1-16:1, 2-16:1)  (lipid particle)
   Genes: LDH1 or TGL4 or TGL3 or TGL5
   Evidence: PMID 22345606

130. diacylglycerol acyltransferase (1-16:1, 2-16:1, 3-16:1), lipid particle, EC 2.3.1.20, 2.3.1.22
   palmitoleoyl-CoA(4-) + diglyceride (1-16:1, 2-16:1) → CoA + triglyceride (1-16:1, 2-16:1, 3-16:1)  (lipid particle)
   Genes: DGA1
   Evidence: PMID 22345606

131. TAG lipase (1-16:1, 2-16:1, 3-16:1), lipid particle, EC 3.1.1.-, 3.1.1.3
   triglyceride (1-16:1, 2-16:1, 3-16:1) + H2O → H+ + palmitoleate + diglyceride (1-16:1, 2-16:1)  (lipid particle)
   Genes: LDH1 or TGL4 or TGL3 or TGL5
   Evidence: PMID 22345606

132. diacylglycerol acyltransferase (1-16:1, 2-16:1, 3-18:0), lipid particle, EC 2.3.1.20, 2.3.1.22
   stearoyl-CoA + diglyceride (1-16:1, 2-16:1) → CoA + triglyceride (1-16:1, 2-16:1, 3-18:0)  (lipid particle)
   Genes: DGA1
   Evidence: PMID 22345606

133. TAG lipase (1-16:1, 2-16:1, 3-18:0), lipid particle, EC 3.1.1.-, 3.1.1.3
   triglyceride (1-16:1, 2-16:1, 3-18:0) + H2O → H+ + stearate + diglyceride (1-16:1, 2-16:1)  (lipid particle)
   Genes: LDH1 or TGL4 or TGL3 or TGL5
   Evidence: PMID 22345606

134. diacylglycerol acyltransferase (1-16:1, 2-16:1, 3-18:1), lipid particle, EC 2.3.1.20, 2.3.1.22
   oleoyl-CoA + diglyceride (1-16:1, 2-16:1) → CoA + triglyceride (1-16:1, 2-16:1, 3-18:1)  (lipid particle)
   Genes: DGA1
   Evidence: PMID 22345606

135. TAG lipase (1-16:1, 2-16:1, 3-18:1), lipid particle, EC 3.1.1.-, 3.1.1.3
   triglyceride (1-16:1, 2-16:1, 3-18:1) + H2O → H+ + oleate + diglyceride (1-16:1, 2-16:1)  (lipid particle)
   Genes: LDH1 or TGL4 or TGL3 or TGL5
   Evidence: PMID 22345606

136. diacylglycerol acyltransferase (1-16:1, 2-18:1, 3-16:0), lipid particle, EC 2.3.1.20, 2.3.1.22
   palmitoyl-CoA + diglyceride (1-16:1, 2-18:1) → CoA + triglyceride (1-16:1, 2-18:1, 3-16:0)  (lipid particle)
   Genes: DGA1
   Evidence: PMID 22345606

137. TAG lipase (1-16:1, 2-18:1, 3-16:0), lipid particle, EC 3.1.1.-, 3.1.1.3
   triglyceride (1-16:1, 2-18:1, 3-16:0) + H2O → H+ + palmitate + diglyceride (1-16:1, 2-18:1)  (lipid particle)
   Genes: LDH1 or TGL4 or TGL3 or TGL5
   Evidence: PMID 22345606

138. diacylglycerol acyltransferase (1-16:1, 2-18:1, 3-16:1), lipid particle, EC 2.3.1.20, 2.3.1.22
   palmitoleoyl-CoA(4-) + diglyceride (1-16:1, 2-18:1) → CoA + triglyceride (1-16:1, 2-18:1, 3-16:1)  (lipid particle)
   Genes: DGA1
   Evidence: PMID 22345606

139. TAG lipase (1-16:1, 2-18:1, 3-16:1), lipid particle, EC 3.1.1.-, 3.1.1.3
   triglyceride (1-16:1, 2-18:1, 3-16:1) + H2O → H+ + palmitoleate + diglyceride (1-16:1, 2-18:1)  (lipid particle)
   Genes: LDH1 or TGL4 or TGL3 or TGL5
   Evidence: PMID 22345606

140. diacylglycerol acyltransferase (1-16:1, 2-18:1, 3-18:0), lipid particle, EC 2.3.1.20, 2.3.1.22
   stearoyl-CoA + diglyceride (1-16:1, 2-18:1) → CoA + triglyceride (1-16:1, 2-18:1, 3-18:0)  (lipid particle)
   Genes: DGA1
   Evidence: PMID 22345606

141. TAG lipase (1-16:1, 2-18:1, 3-18:0), lipid particle, EC 3.1.1.-, 3.1.1.3
   triglyceride (1-16:1, 2-18:1, 3-18:0) + H2O → H+ + stearate + diglyceride (1-16:1, 2-18:1)  (lipid particle)
   Genes: LDH1 or TGL4 or TGL3 or TGL5
   Evidence: PMID 22345606

142. diacylglycerol acyltransferase (1-16:1, 2-18:1, 3-18:1), lipid particle, EC 2.3.1.20, 2.3.1.22
   oleoyl-CoA + diglyceride (1-16:1, 2-18:1) → CoA + triglyceride (1-16:1, 2-18:1, 3-18:1)  (lipid particle)
   Genes: DGA1
   Evidence: PMID 22345606

143. TAG lipase (1-16:1, 2-18:1, 3-18:1), lipid particle, EC 3.1.1.-, 3.1.1.3
   triglyceride (1-16:1, 2-18:1, 3-18:1) + H2O → H+ + oleate + diglyceride (1-16:1, 2-18:1)  (lipid particle)
   Genes: LDH1 or TGL4 or TGL3 or TGL5
   Evidence: PMID 22345606

144. diacylglycerol acyltransferase (1-18:0, 2-16:1, 3-16:0), lipid particle, EC 2.3.1.20, 2.3.1.22
   palmitoyl-CoA + diglyceride (1-18:0, 2-16:1) → CoA + triglyceride (1-18:0, 2-16:1, 3-16:0)  (lipid particle)
   Genes: DGA1
   Evidence: PMID 22345606

145. TAG lipase (1-18:0, 2-16:1, 3-16:0), lipid particle, EC 3.1.1.-, 3.1.1.3
   triglyceride (1-18:0, 2-16:1, 3-16:0) + H2O → H+ + palmitate + diglyceride (1-18:0, 2-16:1)  (lipid particle)
   Genes: LDH1 or TGL4 or TGL3 or TGL5
   Evidence: PMID 22345606

146. diacylglycerol acyltransferase (1-18:0, 2-16:1, 3-16:1), lipid particle, EC 2.3.1.20, 2.3.1.22
   palmitoleoyl-CoA(4-) + diglyceride (1-18:0, 2-16:1) → CoA + triglyceride (1-18:0, 2-16:1, 3-16:1)  (lipid particle)
   Genes: DGA1
   Evidence: PMID 22345606

147. TAG lipase (1-18:0, 2-16:1, 3-16:1), lipid particle, EC 3.1.1.-, 3.1.1.3
   triglyceride (1-18:0, 2-16:1, 3-16:1) + H2O → H+ + palmitoleate + diglyceride (1-18:0, 2-16:1)  (lipid particle)
   Genes: LDH1 or TGL4 or TGL3 or TGL5
   Evidence: PMID 22345606

148. diacylglycerol acyltransferase (1-18:0, 2-16:1, 3-18:0), lipid particle, EC 2.3.1.20, 2.3.1.22
   stearoyl-CoA + diglyceride (1-18:0, 2-16:1) → CoA + triglyceride (1-18:0, 2-16:1, 3-18:0)  (lipid particle)
   Genes: DGA1
   Evidence: PMID 22345606

149. TAG lipase (1-18:0, 2-16:1, 3-18:0), lipid particle, EC 3.1.1.-, 3.1.1.3
   triglyceride (1-18:0, 2-16:1, 3-18:0) + H2O → H+ + stearate + diglyceride (1-18:0, 2-16:1)  (lipid particle)
   Genes: LDH1 or TGL4 or TGL3 or TGL5
   Evidence: PMID 22345606

150. diacylglycerol acyltransferase (1-18:0, 2-16:1, 3-18:1), lipid particle, EC 2.3.1.20, 2.3.1.22
   oleoyl-CoA + diglyceride (1-18:0, 2-16:1) → CoA + triglyceride (1-18:0, 2-16:1, 3-18:1)  (lipid particle)
   Genes: DGA1
   Evidence: PMID 22345606

151. TAG lipase (1-18:0, 2-16:1, 3-18:1), lipid particle, EC 3.1.1.-, 3.1.1.3
   triglyceride (1-18:0, 2-16:1, 3-18:1) + H2O → H+ + oleate + diglyceride (1-18:0, 2-16:1)  (lipid particle)
   Genes: LDH1 or TGL4 or TGL3 or TGL5
   Evidence: PMID 22345606

152. diacylglycerol acyltransferase (1-18:0, 2-18:1, 3-16:0), lipid particle, EC 2.3.1.20, 2.3.1.22
   palmitoyl-CoA + diglyceride (1-18:0, 2-18:1) → CoA + triglyceride (1-18:0, 2-18:1, 3-16:0)  (lipid particle)
   Genes: DGA1
   Evidence: PMID 22345606

153. TAG lipase (1-18:0, 2-18:1, 3-16:0), lipid particle, EC 3.1.1.-, 3.1.1.3
   triglyceride (1-18:0, 2-18:1, 3-16:0) + H2O → H+ + palmitate + diglyceride (1-18:0, 2-18:1)  (lipid particle)
   Genes: LDH1 or TGL4 or TGL3 or TGL5
   Evidence: PMID 22345606

154. diacylglycerol acyltransferase (1-18:0, 2-18:1, 3-16:1), lipid particle, EC 2.3.1.20, 2.3.1.22
   palmitoleoyl-CoA(4-) + diglyceride (1-18:0, 2-18:1) → CoA + triglyceride (1-18:0, 2-18:1, 3-16:1)  (lipid particle)
   Genes: DGA1
   Evidence: PMID 22345606

155. TAG lipase (1-18:0, 2-18:1, 3-16:1), lipid particle, EC 3.1.1.-, 3.1.1.3
   triglyceride (1-18:0, 2-18:1, 3-16:1) + H2O → H+ + palmitoleate + diglyceride (1-18:0, 2-18:1)  (lipid particle)
   Genes: LDH1 or TGL4 or TGL3 or TGL5
   Evidence: PMID 22345606

156. diacylglycerol acyltransferase (1-18:0, 2-18:1, 3-18:0), lipid particle, EC 2.3.1.20, 2.3.1.22
   stearoyl-CoA + diglyceride (1-18:0, 2-18:1) → CoA + triglyceride (1-18:0, 2-18:1, 3-18:0)  (lipid particle)
   Genes: DGA1
   Evidence: PMID 22345606

157. TAG lipase (1-18:0, 2-18:1, 3-18:0), lipid particle, EC 3.1.1.-, 3.1.1.3
   triglyceride (1-18:0, 2-18:1, 3-18:0) + H2O → H+ + stearate + diglyceride (1-18:0, 2-18:1)  (lipid particle)
   Genes: LDH1 or TGL4 or TGL3 or TGL5
   Evidence: PMID 22345606

158. diacylglycerol acyltransferase (1-18:0, 2-18:1, 3-18:1), lipid particle, EC 2.3.1.20, 2.3.1.22
   oleoyl-CoA + diglyceride (1-18:0, 2-18:1) → CoA + triglyceride (1-18:0, 2-18:1, 3-18:1)  (lipid particle)
   Genes: DGA1
   Evidence: PMID 22345606

159. TAG lipase (1-18:0, 2-18:1, 3-18:1), lipid particle, EC 3.1.1.-, 3.1.1.3
   triglyceride (1-18:0, 2-18:1, 3-18:1) + H2O → H+ + oleate + diglyceride (1-18:0, 2-18:1)  (lipid particle)
   Genes: LDH1 or TGL4 or TGL3 or TGL5
   Evidence: PMID 22345606

160. diacylglycerol acyltransferase (1-18:1, 2-16:1, 3-16:0), lipid particle, EC 2.3.1.20, 2.3.1.22
   palmitoyl-CoA + diglyceride (1-18:1, 2-16:1) → CoA + triglyceride (1-18:1, 2-16:1, 3-16:0)  (lipid particle)
   Genes: DGA1
   Evidence: PMID 22345606

161. TAG lipase (1-18:1, 2-16:1, 3-16:0), lipid particle, EC 3.1.1.-, 3.1.1.3
   triglyceride (1-18:1, 2-16:1, 3-16:0) + H2O → H+ + palmitate + diglyceride (1-18:1, 2-16:1)  (lipid particle)
   Genes: LDH1 or TGL4 or TGL3 or TGL5
   Evidence: PMID 22345606

162. diacylglycerol acyltransferase (1-18:1, 2-16:1, 3-16:1), lipid particle, EC 2.3.1.20, 2.3.1.22
   palmitoleoyl-CoA(4-) + diglyceride (1-18:1, 2-16:1) → CoA + triglyceride (1-18:1, 2-16:1, 3-16:1)  (lipid particle)
   Genes: DGA1
   Evidence: PMID 22345606

163. TAG lipase (1-18:1, 2-16:1, 3-16:1), lipid particle, EC 3.1.1.-, 3.1.1.3
   triglyceride (1-18:1, 2-16:1, 3-16:1) + H2O → H+ + palmitoleate + diglyceride (1-18:1, 2-16:1)  (lipid particle)
   Genes: LDH1 or TGL4 or TGL3 or TGL5
   Evidence: PMID 22345606

164. diacylglycerol acyltransferase (1-18:1, 2-16:1, 3-18:0), lipid particle, EC 2.3.1.20, 2.3.1.22
   stearoyl-CoA + diglyceride (1-18:1, 2-16:1) → CoA + triglyceride (1-18:1, 2-16:1, 3-18:0)  (lipid particle)
   Genes: DGA1
   Evidence: PMID 22345606

165. TAG lipase (1-18:1, 2-16:1, 3-18:0), lipid particle, EC 3.1.1.-, 3.1.1.3
   triglyceride (1-18:1, 2-16:1, 3-18:0) + H2O → H+ + stearate + diglyceride (1-18:1, 2-16:1)  (lipid particle)
   Genes: LDH1 or TGL4 or TGL3 or TGL5
   Evidence: PMID 22345606

166. diacylglycerol acyltransferase (1-18:1, 2-16:1, 3-18:1), lipid particle, EC 2.3.1.20, 2.3.1.22
   oleoyl-CoA + diglyceride (1-18:1, 2-16:1) → CoA + triglyceride (1-18:1, 2-16:1, 3-18:1)  (lipid particle)
   Genes: DGA1
   Evidence: PMID 22345606

167. TAG lipase (1-18:1, 2-16:1, 3-18:1), lipid particle, EC 3.1.1.-, 3.1.1.3
   triglyceride (1-18:1, 2-16:1, 3-18:1) + H2O → H+ + oleate + diglyceride (1-18:1, 2-16:1)  (lipid particle)
   Genes: LDH1 or TGL4 or TGL3 or TGL5
   Evidence: PMID 22345606

168. diacylglycerol acyltransferase (1-18:1, 2-18:1, 3-16:0), lipid particle, EC 2.3.1.20, 2.3.1.22
   palmitoyl-CoA + diglyceride (1-18:1, 2-18:1) → CoA + triglyceride (1-18:1, 2-18:1, 3-16:0)  (lipid particle)
   Genes: DGA1
   Evidence: PMID 22345606

169. TAG lipase (1-18:1, 2-18:1, 3-16:0), lipid particle, EC 3.1.1.-, 3.1.1.3
   triglyceride (1-18:1, 2-18:1, 3-16:0) + H2O → H+ + palmitate + diglyceride (1-18:1, 2-18:1)  (lipid particle)
   Genes: LDH1 or TGL4 or TGL3 or TGL5
   Evidence: PMID 22345606

170. diacylglycerol acyltransferase (1-18:1, 2-18:1, 3-16:1), lipid particle, EC 2.3.1.20, 2.3.1.22
   palmitoleoyl-CoA(4-) + diglyceride (1-18:1, 2-18:1) → CoA + triglyceride (1-18:1, 2-18:1, 3-16:1)  (lipid particle)
   Genes: DGA1
   Evidence: PMID 22345606

171. TAG lipase (1-18:1, 2-18:1, 3-16:1), lipid particle, EC 3.1.1.-, 3.1.1.3
   triglyceride (1-18:1, 2-18:1, 3-16:1) + H2O → H+ + palmitoleate + diglyceride (1-18:1, 2-18:1)  (lipid particle)
   Genes: LDH1 or TGL4 or TGL3 or TGL5
   Evidence: PMID 22345606

172. diacylglycerol acyltransferase (1-18:1, 2-18:1, 3-18:0), lipid particle, EC 2.3.1.20, 2.3.1.22
   stearoyl-CoA + diglyceride (1-18:1, 2-18:1) → CoA + triglyceride (1-18:1, 2-18:1, 3-18:0)  (lipid particle)
   Genes: DGA1
   Evidence: PMID 22345606

173. TAG lipase (1-18:1, 2-18:1, 3-18:0), lipid particle, EC 3.1.1.-, 3.1.1.3
   triglyceride (1-18:1, 2-18:1, 3-18:0) + H2O → H+ + stearate + diglyceride (1-18:1, 2-18:1)  (lipid particle)
   Genes: LDH1 or TGL4 or TGL3 or TGL5
   Evidence: PMID 22345606

174. diacylglycerol acyltransferase (1-18:1, 2-18:1, 3-18:1), lipid particle, EC 2.3.1.20, 2.3.1.22
   oleoyl-CoA + diglyceride (1-18:1, 2-18:1) → CoA + triglyceride (1-18:1, 2-18:1, 3-18:1)  (lipid particle)
   Genes: DGA1
   Evidence: PMID 22345606

175. TAG lipase (1-18:1, 2-18:1, 3-18:1), lipid particle, EC 3.1.1.-, 3.1.1.3
   triglyceride (1-18:1, 2-18:1, 3-18:1) + H2O → H+ + oleate + diglyceride (1-18:1, 2-18:1)  (lipid particle)
   Genes: LDH1 or TGL4 or TGL3 or TGL5
   Evidence: PMID 22345606

176. DGPP phosphatase (1-16:0, 2-16:1), vacuolar membrane, EC 3.1.3.4, 3.1.3.81
   H2O + 1,2-diacylglycerol 3-diphosphate (1-16:0, 2-16:1) → phosphatidate (1-16:0, 2-16:1) + phosphate + 2 H+  (vacuolar membrane)
   Genes: DPP1
   Evidence: PMID 22345606
   Note: model.S(1658,1898) curated (PR #222)

177. PA kinase (1-16:0, 2-16:1), vacuolar membrane
   phosphatidate (1-16:0, 2-16:1) + H+ + ATP ⇌ ADP + 1,2-diacylglycerol 3-diphosphate (1-16:0, 2-16:1)  (vacuolar membrane)
   Note: model.S(1658,2942) curated (PR #222)

178. DGPP phosphatase (1-16:1, 2-16:1), vacuolar membrane, EC 3.1.3.4, 3.1.3.81
   H2O + 1,2-diacylglycerol 3-diphosphate (1-16:1, 2-16:1) → phosphate + phosphatidate (1-16:1, 2-16:1) + 2 H+  (vacuolar membrane)
   Genes: DPP1
   Evidence: PMID 22345606
   Note: model.S(1658,1899) curated (PR #222)

179. PA kinase (1-16:1, 2-16:1), vacuolar membrane
   phosphatidate (1-16:1, 2-16:1) + H+ + ATP ⇌ ADP + 1,2-diacylglycerol 3-diphosphate (1-16:1, 2-16:1)  (vacuolar membrane)
   Note: model.S(1658,2943) curated (PR #222)

180. DGPP phosphatase (1-18:0, 2-16:1), vacuolar membrane, EC 3.1.3.4, 3.1.3.81
   H2O + 1,2-diacylglycerol 3-diphosphate (1-18:0, 2-16:1) → phosphate + phosphatidate (1-18:0, 2-16:1) + 2 H+  (vacuolar membrane)
   Genes: DPP1
   Evidence: PMID 22345606
   Note: model.S(1658,1900) curated (PR #222)

181. PA kinase (1-18:0, 2-16:1), vacuolar membrane
   phosphatidate (1-18:0, 2-16:1) + H+ + ATP ⇌ ADP + 1,2-diacylglycerol 3-diphosphate (1-18:0, 2-16:1)  (vacuolar membrane)
   Note: model.S(1658,2944) curated (PR #222)

182. DGPP phosphatase (1-18:1, 2-16:1), vacuolar membrane, EC 3.1.3.4, 3.1.3.81
   H2O + 1,2-diacylglycerol 3-diphosphate (1-18:1, 2-16:1) → phosphate + phosphatidate (1-18:1, 2-16:1) + 2 H+  (vacuolar membrane)
   Genes: DPP1
   Evidence: PMID 22345606
   Note: model.S(1658,1901) curated (PR #222)

183. PA kinase (1-18:1, 2-16:1), vacuolar membrane
   phosphatidate (1-18:1, 2-16:1) + H+ + ATP ⇌ ADP + 1,2-diacylglycerol 3-diphosphate (1-18:1, 2-16:1)  (vacuolar membrane)
   Note: model.S(1658,2945) curated (PR #222)

184. DGPP phosphatase (1-16:0, 2-18:1), vacuolar membrane, EC 3.1.3.4, 3.1.3.81
   H2O + 1,2-diacylglycerol 3-diphosphate (1-16:0, 2-18:1) → phosphate + phosphatidate (1-16:0, 2-18:1) + 2 H+  (vacuolar membrane)
   Genes: DPP1
   Evidence: PMID 22345606
   Note: model.S(1658,1902) curated (PR #222)

185. PA kinase (1-16:0, 2-18:1), vacuolar membrane
   phosphatidate (1-16:0, 2-18:1) + H+ + ATP ⇌ ADP + 1,2-diacylglycerol 3-diphosphate (1-16:0, 2-18:1)  (vacuolar membrane)
   Note: model.S(1658,2946) curated (PR #222)

186. DGPP phosphatase (1-16:1, 2-18:1), vacuolar membrane, EC 3.1.3.4, 3.1.3.81
   H2O + 1,2-diacylglycerol 3-diphosphate (1-16:1, 2-18:1) → phosphate + phosphatidate (1-16:1, 2-18:1) + 2 H+  (vacuolar membrane)
   Genes: DPP1
   Evidence: PMID 22345606
   Note: model.S(1658,1903) curated (PR #222)

187. PA kinase (1-16:1, 2-18:1), vacuolar membrane
   phosphatidate (1-16:1, 2-18:1) + H+ + ATP ⇌ ADP + 1,2-diacylglycerol 3-diphosphate (1-16:1, 2-18:1)  (vacuolar membrane)
   Note: model.S(1658,2947) curated (PR #222)

188. DGPP phosphatase (1-18:0, 2-18:1), vacuolar membrane, EC 3.1.3.4, 3.1.3.81
   H2O + 1,2-diacylglycerol 3-diphosphate (1-18:0, 2-18:1) → phosphate + phosphatidate (1-18:0, 2-18:1) + 2 H+  (vacuolar membrane)
   Genes: DPP1
   Evidence: PMID 22345606
   Note: model.S(1658,1904) curated (PR #222)

189. PA kinase (1-18:0, 2-18:1), vacuolar membrane
   phosphatidate (1-18:0, 2-18:1) + H+ + ATP ⇌ ADP + 1,2-diacylglycerol 3-diphosphate (1-18:0, 2-18:1)  (vacuolar membrane)
   Note: model.S(1658,2948) curated (PR #222)

190. DGPP phosphatase (1-18:1, 2-18:1), vacuolar membrane, EC 3.1.3.4, 3.1.3.81
   H2O + 1,2-diacylglycerol 3-diphosphate (1-18:1, 2-18:1) → phosphate + phosphatidate (1-18:1, 2-18:1) + 2 H+  (vacuolar membrane)
   Genes: DPP1
   Evidence: PMID 22345606
   Note: model.S(1658,1905) curated (PR #222)

191. PA kinase (1-18:1, 2-18:1), vacuolar membrane
   phosphatidate (1-18:1, 2-18:1) + H+ + ATP ⇌ ADP + 1,2-diacylglycerol 3-diphosphate (1-18:1, 2-18:1)  (vacuolar membrane)
   Note: model.S(1658,2949) curated (PR #222)